One subsystem of Lactobacillus helveticus strain LMG 22464 (Tjmoutinho/Lactobacillus), a genome-scale metabolic model of Lactobacillus helveticus: 6 reactions and 9 genes.
The model file names no subsystems; reactions are grouped by the subsystem or pathway that their identifiers have in BiGG, VMH, KEGG or MetaCyc, so a group may be only a fragment of its pathway.

1. D-xylose aldose-ketose-isomerase, EC 5.3.1.5
   Xylose ⇌ D-Lyxulose  (cytosol)
   Genes: 1587__SBML_DOT SBML_DOT__peg_._903

2. UTP:alpha-D-glucose-1-phosphate uridylyltransferase, EC 2.7.7.9
   UTP + Glucose-1-phosphate ⇌ PPi + UDP-glucose  (cytosol)
   Genes: 1587__SBML_DOT SBML_DOT__peg_._335 or 1587__SBML_DOT SBML_DOT__peg_._736 or 1587__SBML_DOT SBML_DOT__peg_._979

3. L-ribulose-5-phosphate 3-epimerase, EC 5.-.-.-, 5.1.3.1, 5.1.3.22
   L-ribulose-5-phosphate ⇌ L-Xylulose 5-phosphate  (cytosol)
   Genes: 1587__SBML_DOT SBML_DOT__peg_._1731

4. L-Arabitol:NADP+ 1-oxidoreductase, EC 1.1.1.21
   NADP + L-Lyxitol ⇌ NADPH + H+ + L-Arabinose  (cytosol)
   Genes: 1587__SBML_DOT SBML_DOT__peg_._1630

5. L-Arabinose aldose-ketose-isomerase, EC 5.3.1.4
   L-Arabinose ⇌ L-Ribulose  (cytosol)
   Genes: 1587__SBML_DOT SBML_DOT__peg_._897

6. L-xylulose 1-phosphate glycolaldehyde-lyase (glycerone-phosphate-forming), EC 4.1.2.19
   L-Xylulose 1-phosphate ⇌ Glycerone-phosphate + Glycolaldehyde  (cytosol)
   Genes: 1587__SBML_DOT SBML_DOT__peg_._1460

Subsystem: Pentose and glucuronate interconversions